Nucleotide Salvage Pathway in Parageobacillus thermoglucosidasius
Subsystem of Parageobacillus thermoglucosidasius NCIMB 11955 genome-scale model (biosustain/p-thermo), a genome-scale metabolic model of Parageobacillus thermoglucosidasius. It holds 60 reactions and 46 genes.
The model file names no subsystems; reactions are grouped by the subsystem or pathway that their identifiers have in BiGG, VMH, KEGG or MetaCyc, so a group may be only a fragment of its pathway.

1. ATP:AMP phosphotransferase (ADK1), EC 2.7.4.3
   AMP + ATP <=> 2 ADP  (cytosol)
   Genes: RTMO05248

2. ATP:UDP phosphotransferase (NDPK2), EC 2.7.4.6
   ATP + UDP <=> ADP + UTP  (cytosol)
   Genes: RTMO04294 or RTMO05248

3. adenosine 5-monophosphate phosphohydrolase (NTD7), EC 3.1.3.5
   AMP + H2O => Adenosine + Orthophosphate  (cytosol)
   Genes: RTMO02081 or RTMO03070

4. ATP:adenosine 5-phosphotransferase (ADNK1), EC 2.7.1.74, 2.7.1.20
   Adenosine + ATP => ADP + AMP + H+  (cytosol)
   Genes: RTMO02909

5. Adenosine:phosphate alpha-D-ribosyltransferase (PUNP1), EC 2.4.2.1
   Adenosine + H+ + Orthophosphate <=> Adenine + Ribose 1-phosphate  (cytosol)
   Genes: RTMO00732 or RTMO01098

6. AMP:diphosphate phospho-D-ribosyltransferase (ADPT), EC 2.4.2.8, 2.4.2.7
   Adenine + 5-Phospho-alpha-D-ribose 1-diphosphate => AMP + 2 H+ + Pyrophosphate  (cytosol)
   Genes: RTMO02962 or RTMO04957

7. Adenine aminohydrolase (ADD), EC 3.5.4.2
   Adenine + H2O + H+ => Hypoxanthine + Ammonium  (cytosol)
   Genes: RTMO00392

8. IMP:diphosphate phospho-D-ribosyltransferase (HXPRT), EC 2.4.2.8
   Hypoxanthine + 5-Phospho-alpha-D-ribose 1-diphosphate => H+ + IMP + Pyrophosphate  (cytosol)
   Genes: RTMO02962

9. inosine 5-monophosphate phosphohydrolase (NTD11), EC 3.1.3.5, 3.1.3.99
   H2O + IMP => H+ + Inosine + Orthophosphate  (cytosol)
   Genes: RTMO02081 or RTMO03070

10. inosine:phosphate alpha-D-ribosyltransferase (PUNP5), EC 2.4.2.15, 2.4.2.1
   H+ + Inosine + Orthophosphate <=> Hypoxanthine + Ribose 1-phosphate  (cytosol)
   Genes: RTMO00732 or RTMO01098

11. Deoxyinosine:orthophosphate ribosyltransferase (PUNP6), EC 2.4.2.1, 2.4.2.4
   Deoxyinosine + H+ + Orthophosphate <=> 2-Deoxy-D-ribose + Hypoxanthine  (cytosol)
   Genes: RTMO00732 or RTMO01098

12. Deoxyguanosine:orthophosphate ribosyltransferase (PUNP4), EC 2.4.2.1, 2.4.2.4
   Deoxyguanosine + H+ + Orthophosphate <=> 2-Deoxy-D-ribose + Guanine  (cytosol)
   Genes: RTMO00732 or RTMO01098

13. deoxyuridine:orthophosphate 2-deoxy-D-ribosyltransferase (DURIPP), EC 2.4.2.3, 2.4.2.1, 2.4.2.4, 2.4.2.2
   Deoxyuridine + H+ + Orthophosphate <=> 2-Deoxy-D-ribose + Uracil  (cytosol)
   Genes: RTMO00732 or RTMO01098

14. Deoxyadenosine:orthophosphate ribosyltransferase (PUNP2), EC 2.4.2.1
   Deoxyadenosine + H+ + Orthophosphate <=> 2-Deoxy-D-ribose + Adenine  (cytosol)
   Genes: RTMO00732 or RTMO01098

15. UMP:diphosphate phospho-alpha-D-ribosyltransferase (UPPRT), EC 2.4.2.9
   5-Phospho-alpha-D-ribose 1-diphosphate + Uracil => H+ + Pyrophosphate + UMP  (cytosol)
   Genes: RTMO00190 or RTMO04595

16. ATP:UMP phosphotransferase (UMPK), EC 2.7.4.22, 2.7.4.14
   ATP + UMP <=> ADP + UDP  (cytosol)
   Genes: RTMO01021 or RTMO04555

17. uridine 5-monophosphate phosphohydrolase (NTD2), EC 3.1.3.5
   H2O + UMP => H+ + Orthophosphate + Uridine  (cytosol)
   Genes: RTMO03070 or RTMO02081

18. ATP:uridine 5-phosphotransferase (URIK1), EC 2.7.1.48
   ATP + Uridine => ADP + UMP  (cytosol)
   Genes: RTMO04933

19. GTP:uridine 5-phosphotransferase (URIK2), EC 2.7.1.48
   GTP + Uridine => GDP + UMP  (cytosol)
   Genes: RTMO04933

20. GMP:diphosphate 5-phospho-alpha-D-ribosyltransferase (GUAPRT), EC 2.4.2.8
   Guanine + 5-Phospho-alpha-D-ribose 1-diphosphate => GMP + H+ + Pyrophosphate  (cytosol)
   Genes: RTMO04344 or RTMO04957 or RTMO02962

21. ATP:GMP phosphotransferase (GK1), EC 2.7.4.8
   ATP + GMP <=> ADP + GDP  (cytosol)
   Genes: RTMO02531

22. guanosine 5-monophosphate phosphohydrolase (NTD9), EC 3.1.3.5
   GMP + H2O => Guanosine + H+ + Orthophosphate  (cytosol)
   Genes: RTMO03070 or RTMO02081

23. guanosine:phosphate alpha-D-ribosyltransferase (PUNP3), EC 2.4.2.15, 2.4.2.1
   Guanosine + H+ + Orthophosphate <=> Guanine + Ribose 1-phosphate  (cytosol)
   Genes: RTMO00732 or RTMO01098

24. Xanthosine:orthophosphate ribosyltransferase (PUNP7), EC 2.4.2.1, 2.4.2.-
   H+ + Orthophosphate + Xanthosine <=> Ribose 1-phosphate + Xanthine  (cytosol)
   Genes: RTMO00732 or RTMO05095 or RTMO01098

25. XMP:pyrophosphate phosphoribosyltransferase (XPPT), EC 2.4.2.22
   5-Phospho-alpha-D-ribose 1-diphosphate + Xanthine => H+ + Pyrophosphate + Xanthosine  (cytosol)
   Genes: RTMO04344 or RTMO02962

26. xanthosine 5-phosphate phosphohydrolase (NTD10), EC 3.1.3.5
   H2O + Xanthosine => H+ + Orthophosphate + Xanthosine  (cytosol)
   Genes: RTMO03070 or RTMO02081

27. ATP:GDP phosphotransferase (NDPK1), EC 2.7.4.6
   ATP + GDP <=> ADP + GTP  (cytosol)
   Genes: RTMO05248 or RTMO04294

28. GTP phosphohydrolase (NTP3), EC 3.6.1.5, 3.6.5.5, 3.6.1.15, 3.6.5.3, 3.6.5.1, 3.6.5.2, 3.6.5.6, 3.6.5.4
   GTP + H2O => GDP + H+ + Orthophosphate  (cytosol)
   Genes: RTMO05273

29. GTP:pyruvate 2-O-phosphotransferase (PYK3), EC 2.7.1.40
   GDP + Phosphoenolpyruvate => GTP + Pyruvate  (cytosol)
   Genes: RTMO02253

30. cytidine-5-monophosphate phosphohydrolase (NTD4), EC 3.1.3.5, 3.1.3.91
   CMP + H2O => Cytidine + H+ + Orthophosphate  (cytosol)
   Genes: RTMO03070 or RTMO02081

31. ATP:cytidine 5-phosphotransferase (CYTDK1), EC 2.7.1.48, 2.7.1.213
   ATP + Cytidine => ADP + CMP  (cytosol)
   Genes: RTMO04933

32. GTP:cytidine 5-phosphotransferase (CYTDK2), EC 2.7.1.48, 2.7.1.213
   Cytidine + GTP => CMP + GDP  (cytosol)
   Genes: RTMO04933

33. Cytidine aminohydrolase (CYTD), EC 3.5.4.5
   Cytidine + H2O + H+ => Ammonium + Uridine  (cytosol)
   Genes: RTMO04889

34. ATP:CMP phosphotransferase (CYTK1), EC 2.7.4.25, 2.7.4.14
   ATP + CMP <=> ADP + CDP  (cytosol)
   Genes: RTMO01021

35. ATP:CDP phosphotransferase (NDPK3), EC 2.7.4.6
   ATP + CDP <=> ADP + CTP + H+  (cytosol)
   Genes: RTMO04294 or RTMO05248

36. CTP:pyruvate 2-O-phosphotransferase (PYK4), EC 2.7.1.40
   CDP + Phosphoenolpyruvate => CTP + H+ + Pyruvate  (cytosol)
   Genes: RTMO02253

37. 2-Deoxycytidine diphosphate:oxidized-thioredoxin 2-oxidoreductase (RNDR3), EC 1.17.4.1
   CDP + thioredoxin => dCDP + H2O + thioredoxin  (cytosol)
   Genes: RTMO04031 or RTMO00041 or RTMO04034 or RTMO00039

38. ATP:dCMP phosphotransferase (CYTK2), EC 2.7.4.13, 2.7.4.14, 2.7.4.25
   ATP + dCMP <=> ADP + dCDP  (cytosol)
   Genes: RTMO01021

39. ATP:dCDP phosphotransferase (NDPK7), EC 2.7.4.6
   ATP + dCDP <=> ADP + dCTP  (cytosol)
   Genes: RTMO05248 or RTMO04294

40. UTP:pyruvate 2-O-phosphotransferase (PYK2), EC 2.7.1.40
   Phosphoenolpyruvate + UDP => Pyruvate + UTP  (cytosol)
   Genes: RTMO02253

41. ADP-ribose ribophosphohydrolase (ADPRDP), EC 3.6.1.53, 3.6.1.13
   ADP-ribose + H2O => AMP + H+ + D-Ribose 5-phosphate  (cytosol)
   Genes: RTMO04118 or RTMO02665 or RTMO01106 or RTMO04998 or RTMO04138 or RTMO00397 or RTMO03704 or RTMO03284 or RTMO03996 or RTMO03299 or RTMO00285 or RTMO04085 or RTMO04041 or RTMO04593

42. ATP:dAMP phosphotransferase (DADK), EC 2.7.4.11
   ATP + dAMP <=> ADP + dADP  (cytosol)
   Genes: RTMO05248

43. ATP:dADP phosphotransferase (NDPK8), EC 2.7.4.6
   ATP + dADP <=> ADP + dATP  (cytosol)
   Genes: RTMO04294 or RTMO05248

44. 2-deoxycytidine 5-monophosphate phosphohydrolase (NTD3), EC 3.1.3.5, 3.1.3.89
   dCMP + H2O => Deoxycytidine + H+ + Orthophosphate  (cytosol)
   Genes: RTMO03070 or RTMO02081

45. deoxycytidine aminohydrolase (DCYTD), EC 3.5.4.5
   Deoxycytidine + H2O + H+ => Deoxyuridine + Ammonium  (cytosol)
   Genes: RTMO04889

46. ATP:deoxyuridine 5-phosphotransferase (DURIK1), EC 2.7.1.145, 2.7.1.21
   ATP + Deoxyuridine => ADP + dUMP  (cytosol)
   Genes: RTMO02346

47. 5,10-Methylenetetrahydrofolate:dUMP C-methyltransferase (TMDS), EC 2.1.1.45
   dUMP + 5,10-Methylenetetrahydrofolate => Dihydrofolate + dTMP  (cytosol)
   Genes: RTMO02101

48. thymidylate 5-phosphohydrolase (NTD5), EC 3.1.3.35, 3.1.3.89, 3.1.3.5
   dTMP + H2O => H+ + Orthophosphate + Thymidine  (cytosol)
   Genes: RTMO03070 or RTMO02081

49. ATP:thymidine 5-phosphotransferase (TMDK1), EC 2.7.1.21, 2.7.1.145
   ATP + Thymidine => ADP + dTMP  (cytosol)
   Genes: RTMO02346

50. ATP:dTMP phosphotransferase (DTMPK), EC 2.7.4.13, 2.7.4.12, 2.7.4.9
   ATP + dTMP <=> ADP + dTDP  (cytosol)
   Genes: RTMO00981 or RTMO00980 or RTMO02920

51. ATP:dTDP phosphotransferase (NDPK4), EC 2.7.4.6
   ATP + dTDP <=> ADP + dTTP  (cytosol)
   Genes: RTMO04294 or RTMO05248

52. 2-deoxyuridine 5-monophosphate phosphohydrolase (NTD1), EC 3.1.3.5, 3.1.3.89
   dUMP + H2O => Deoxyuridine + H+ + Orthophosphate  (cytosol)
   Genes: RTMO03070 or RTMO02081

53. 2-deoxyguanosine 5-monophosphate phosphohydrolase (NTD8), EC 3.1.3.5, 3.1.3.89
   dGMP + H2O => Deoxyguanosine + H+ + Orthophosphate  (cytosol)
   Genes: RTMO02081 or RTMO03070

54. 2-Deoxyadenosine 5-diphosphate:oxidized-thioredoxin 2-oxidoreductase (RNDR1), EC 1.17.4.1
   ADP + H+ + thioredoxin => dADP + H2O + thioredoxin  (cytosol)
   Genes: RTMO00039 or RTMO04034 or RTMO04031 or RTMO00041

55. 2-Deoxyguanosine 5-diphosphate:oxidized-thioredoxin 2-oxidoreductase (RNDR2), EC 1.17.4.1
   GDP + thioredoxin => dGDP + H2O + thioredoxin  (cytosol)
   Genes: RTMO04034 or RTMO04031 or RTMO00041 or RTMO00039

56. ATP:dGMP phosphotransferase (DGK1), EC 2.7.4.13, 2.7.4.12, 2.7.4.8
   ATP + dGMP <=> ADP + dGDP  (cytosol)
   Genes: RTMO02531

57. 2-deoxyadenosine 5-monophosphate phosphohydrolase (NTD6), EC 3.1.3.5, 3.1.3.89
   dAMP + H2O => Deoxyadenosine + H+ + Orthophosphate  (cytosol)
   Genes: RTMO03070 or RTMO02081

58. ATP:nicotinamide-nucleotide adenylyltransferase (NNATr), EC 2.7.7.18
   ATP + Nicotinate ribonucleotide <=> Deamino-NAD+ + Pyrophosphate  (cytosol)
   Genes: RTMO04916

59. Ribonucleoside-diphosphate reductase (UDP) (RNDR4), EC 1.17.4.1
   thioredoxin + UDP => dUDP + H2O + thioredoxin  (cytosol)
   Genes: G_RTMO06045 [RTMO06045]

60. ATP:dUDP phosphotransferase (NDPK6), EC 2.7.4.6
   ATP + dUDP <=> ADP + dUTP  (cytosol)
   Genes: RTMO05248 or RTMO04294